790_or_mb1_mdr_rdr_dp_mb2_lib_bz_fix (JorgeAEP/JorgeEspejel_MasterThesis): Butanoate metabolism
Organism: an organism or community that the file does not name
11 reactions and 22 genes.
The model file names no subsystems; reactions are grouped by the subsystem or pathway that their identifiers have in BiGG, VMH, KEGG or MetaCyc, so a group may be only a fragment of its pathway.

reaction | equation | compartment | EC | gene rule | PMID
AAAN | Acetaldehyde + Acetyl-CoA + H+ + NADH ⇌ S-acetoin + CoA + NAD+ | cytosol | - | - | -
Alcohol dehydrogenase (butanol) NADP depnedent | Butanol + NADP+ → Butanal + H+ + NADPH | cytosol | 1.1.1.-, 1.1.1.1, 1.1.1.188, 1.1.1.2, 1.1.1.21 | COMOFD_02959 | -
Butanol synthase | Butanal + H+ + NADH ⇌ 1-Butanol + NAD+ | cytosol | 1.1.1.- | COMOFD_00605 or COMOFD_01032 or COMOFD_02461 or COMOFD_02959 or COMOFD_02974 or COMOFD_03782 or COMOFD_03925 or COMOFD_04022 or COMOFD_04553 | -
Butanol synthase (NADPH) | Butanal + H+ + NADPH → 1-Butanol + NADP+ | cytosol | 1.1.1.-, 1.1.1.1, 1.1.1.188, 1.1.1.2, 1.1.1.21 | COMOFD_03291 | -
3-HYDROXYBUTYRATE-DEHYDROGENASE-RXN | (R)-3-Hydroxybutanoate + NAD+ ⇌ Acetoacetate + H+ + NADH | cytosol | 1.1.1.30 | COMOFD_02817 or COMOFD_03892 | -
HCO3 equilibration reaction | CO2 + H2O ⇌ H+ + Bicarbonate | cytosol | 4.2.1.1 | COMOFD_01478 or COMOFD_02945 or COMOFD_04622 or COMOFD_05575 or COMOFD_05663 or COMOFD_05664 (can also be spontaneous) | -
T2ECR | Crotonoyl-CoA + H+ + NADPH → Butanoyl-CoA + NADP+ | cytosol | - | COMOFD_02504 | -
Acetoin dehydrogenase | R Acetoin + NAD+ → Diacetyl + H+ + NADH | cytosol | 1.1.1.303 | COMOFD_02967 or COMOFD_03532 or COMOFD_03925 | -
ACTD_1 | Diacetyl + NADH + H+ → R Acetoin + NAD+ | cytosol | - | COMOFD_06117 | -
Acetoin dehydrogenase | R Acetoin + NADP+ → Diacetyl + H+ + NADPH | cytosol | - | COMOFD_03532 or COMOFD_03925 | -
SAOR | Diacetyl + NADH + H+ → S-acetoin + NAD+ | cytosol | - | COMOFD_06117 | -

Genes: COMOFD_02967, COMOFD_03532, COMOFD_03925, COMOFD_06117, COMOFD_02959, COMOFD_02817, COMOFD_03892, COMOFD_00605, COMOFD_01032, COMOFD_02461, COMOFD_02974, COMOFD_03782, COMOFD_04022, COMOFD_04553, COMOFD_03291, COMOFD_01478, COMOFD_02945, COMOFD_04622, COMOFD_05575, COMOFD_05663, COMOFD_05664, COMOFD_02504